Organism: Saccharomyces cerevisiae
Category: Metabolite Pathway / Metabolic

Summary:
The biosynthesis of cardiolipin (CL) begins in the endoplasmic reticulum. Glycerone phosphate interacts with an NADPH resulting in the release of NADP and glycerol 3-phosphate. Glycerol 3-phosphate reacts with glycerol-3-phosphate O-acyltransferase resulting in the release of 1-acyl-sn-glycerol 3-phosphate (lysophosphatidic acid or LysoPA). The resulting compound reacts with an acyl-CoA via lysophosphatidate acyltransferase, resulting in the release of a phosphatidic acid (PA or 1,2-diacyl-sn-glycerol 3-phosphate). Phosphatidic acid is transported to the mitochondrial outer membrane. Once in, it gets transported into the mitochondrial inner membrane. The phosphatidic acid reacts with cytidine triphosphate through a phosphatidate cytidyltransferase resulting in the release of a CDP-diacylglycerol (CDP-DG). The resulting compound reacts with a glycerol 3-phosphate through a CDP-diacylglycerol-glycerol-3-phosphate 3-phosphatidyltransferase resulting in the release of cytidine monophosphate and phosphatidylglycerophosphate (PGP). PGP reacts with phosphatidylglycerophosphatase GEP4 resulting in the release of phosphatidylglycerol (PG). PG reacts with a CDP-DG through a cardiolipin synthase resulting in the release of CL and cytidine monophosphate. Cardiolipin remodelling begins with the removal of an acyl chain to form 1-monolysocardiolipin (1-MLCL) via the lipase Cld1p. This is followed by the enzyme Taz1p transferring an acyl chain from a phospholipid (e.g. phosphatidylcholine) to reform cardiolipin.

Reactions:
1. Hydrogen Ion + Glycerone phosphate + NADPH => NADP + Glycerol 3-phosphate
2. (2E)-Hexadecenoyl-CoA + Glycerol 3-phosphate => Coenzyme A + 1-palmitoylglycerol 3-phosphate; catalysed by Glycerol-3-phosphate O-acyltransferase (GPT2, SCT1)
3. Palmityl-CoA + 1-palmitoylglycerol 3-phosphate => Coenzyme A + PA(14:1(9Z)/14:1(9Z)); catalysed by oleoyl-CoA: lysophosphatidate acyltransferase (LOA1, ALE1, TGL4, SLC1, TGL5)
4. Transport: PA(14:1(9Z)/14:1(9Z)) [Mitochondrial Outer Membrane] => PA(14:1(9Z)/14:1(9Z)) [Inner Membrane]; transporter: Ups1/Mdm35p heterodimer (UPS1, MDM35)
5. Transport: PA(14:1(9Z)/14:1(9Z)) [Endoplasmic Reticulum] => PA(14:1(9Z)/14:1(9Z)) [Mitochondrial Outer Membrane]; transporter: ERMES COMPLEX (MMM1, MDM12, MDM10, MDM34)
6. Cytidine triphosphate + Hydrogen Ion + PA(14:1(9Z)/14:1(9Z)) => CDP-DG(14:1(9Z)/14:1(9Z)) + Pyrophosphate; catalysed by Phosphatidate cytidylyltransferase (CDS1, TAM41); EC 2.7.7.41
7. CDP-DG(14:1(9Z)/14:1(9Z)) + Glycerol 3-phosphate => Cytidine monophosphate + PGP(16:0/16:0) + Hydrogen Ion; catalysed by CDP-diacylglycerol--glycerol-3-phosphate 3-phosphatidyltransferase (PGS1); EC 2.7.8.5
8. Water + PGP(16:0/16:0) => PG(16:0/16:0) + Phosphate; catalysed by Phosphatidylglycerophosphatase GEP4, mitochondrial (GEP4); EC 3.1.3.27
9. PG(16:0/16:0) + CDP-DG(14:1(11Z)/20:1(13Z)) => Cytidine monophosphate + CL(14:1(9Z)/14:1(9Z)/14:1(11Z)/20:1(13Z)) + Hydrogen Ion; catalysed by Cardiolipin synthase (CMP-forming) (CRD1); EC 2.7.8.41
10. CL(14:1(9Z)/14:1(9Z)/14:1(11Z)/20:1(13Z)) => CL(14:1(9Z)/14:1(9Z)/14:1(11Z)/20:1(13Z)) (the change is not specified)
11. CL(14:1(9Z)/14:1(9Z)/14:1(11Z)/20:1(13Z)) => 1-MLCL(0:0/16:0/16:0/16:0); catalysed by lipase Cldp1 (CENPK1137D_3078)
12. 1-MLCL(0:0/16:0/16:0/16:0) => 2-MLCL(16:0/16:0/16:0/0:0)
13. 2-MLCL(16:0/16:0/16:0/0:0) => 2-MLCL(16:0/16:0/16:0/0:0) (the change is not specified)
14. 2-MLCL(16:0/16:0/16:0/0:0) => CL(14:1(9Z)/14:1(9Z)/14:1(11Z)/20:1(13Z)); catalysed by transacylase Taz1p (CENPK1137D_1833)

Proteins:
Glycerol-3-phosphate O-acyltransferase 2 (GPT2, P36148); Glycerol-3-phosphate O-acyltransferase 1 (SCT1, P32784); acyl-CoA:lyso-phospholipid acyltransferase (ALE1, Q08548); Probable 1-acyl-sn-glycerol-3-phosphate acyltransferase (SLC1, P33333); Lipase 4 (TGL4, P36165); Lysophosphatidic acid:oleoyl-CoA acyltransferase 1 (LOA1, Q06508); Lipase 5 (TGL5, Q12043); CDP-diacylglycerol--glycerol-3-phosphate 3-phosphatidyltransferase (PGS1, P25578); Phosphatidate cytidylyltransferase, mitochondrial (TAM41, P53230); Phosphatidylglycerophosphatase GEP4, mitochondrial (GEP4, P38812); Protein UPS1, mitochondrial (UPS1, Q05776); Mitochondrial distribution and morphology protein 34 (MDM34, P53083); Phosphatidate cytidylyltransferase (CDS1, P38221); Mitochondrial distribution and morphology protein 35 (MDM35, O60200); Maintenance of mitochondrial morphology protein 1 (MMM1, P41800); Mitochondrial distribution and morphology protein 10 (MDM10, P18409); Mitochondrial distribution and morphology protein 12 (MDM12, Q92328); Cardiolipin synthase (CMP-forming) (CRD1, Q07560); lipase Cldp1 (CENPK1137D_3078, N1P9W4); transacylase Taz1p (CENPK1137D_1833, N1NWI7)

Metabolites:
(2E)-Hexadecenoyl-CoA; 1-MLCL(0:0/16:0/16:0/16:0); 1-palmitoylglycerol 3-phosphate; 2-MLCL(16:0/16:0/16:0/0:0); CDP-DG(14:1(11Z)/20:1(13Z)); CDP-DG(14:1(9Z)/14:1(9Z)); CL(14:1(9Z)/14:1(9Z)/14:1(11Z)/20:1(13Z)); Coenzyme A; Cytidine monophosphate; Cytidine triphosphate; Glycerol 3-phosphate; Glycerone phosphate; Hydrogen Ion; NADP; NADPH; PA(14:1(9Z)/14:1(9Z)); PG(16:0/16:0); PGP(16:0/16:0); Palmityl-CoA; Phosphate; Pyrophosphate; Water

References:
PMID 8196651, PMID 7961476, PMID 15210723, PMID 7476212, PMID 8789261, PMID 9169874, PMID 11544256, PMID 8196765, PMID 24374639, PMID 7608137, PMID 1332308, PMID 8972579, PMID 8203164

Pathway: Cardiolipin Biosynthesis CL(14:1(9Z)/14:1(9Z)/14:1(11Z)/20:1(13Z)) (SMP0009671, PW010529)